Oliveira2022 - GSM Model of the Xylella fastidiosa’s_iMS508 (dfasasfa/Xyllela-ecModel-from-GECKO): Porphyrin and chlorophyll metabolism
Organism: an organism or community that the file does not name
19 reactions and 14 genes.

- 5-Aminolevulinate ⇌ (S)-4-Amino-5-oxopentanoate in the cytoplasm. 5-Aminolevulinate<=>(S)-4-Amino-5-oxopentanoate (EC 5.4.3.8), encoded by B9J09_RS03480.
- 3 Oxygen + Protoporphyrinogen IX → 3 Hydrogen peroxide + Protoporphyrin in the periplasm. ProtoporphyrinogenIX+3Oxygen=>Protoporphyrin+3Hydrogenperoxide (EC 1.3.3.4), encoded by B9J09_RS00885.
- Oxygen + 4 Fe2+ + 4 H+ → 4 Fe3+ + 2 H2O in the cytoplasm. Oxygen+4Fe2++4H+=>4Fe3++2H2O (EC 1.16.3.1), encoded by B9J09_RS01735.
- 2 5-Aminolevulinate → 2 H2O + Porphobilinogen in the cytoplasm. 25-Aminolevulinate=>Porphobilinogen+2H2O (EC 4.2.1.24), encoded by B9J09_RS03470.
- H2O + 4 Porphobilinogen → 4 Ammonia + Hydroxymethylbilane in the cytoplasm. 4Porphobilinogen+H2O=>Hydroxymethylbilane+4Ammonia (EC 2.5.1.61), encoded by B9J09_RS06715.
- Hydroxymethylbilane ⇌ Uroporphyrinogen I + H2O in the cytoplasm. Hydroxymethylbilane<=>UroporphyrinogenI+H2O, no gene assigned.
- Uroporphyrinogen I → 4 CO2 + Coproporphyrinogen I in the cytoplasm. UroporphyrinogenI=>CoproporphyrinogenI+4CO2 (EC 4.1.1.37), encoded by B9J09_RS08070.
- Hydroxymethylbilane → Uroporphyrinogen III + H2O in the cytoplasm. Hydroxymethylbilane=>UroporphyrinogenIII+H2O (EC 4.2.1.75), encoded by B9J09_RS06185.
- 2 S-Adenosyl-L-methionine + Uroporphyrinogen III → 2 S-Adenosyl-L-homocysteine + Precorrin 2 in the cytoplasm. 2S-Adenosyl-L-methionine+UroporphyrinogenIII=>2S-Adenosyl-L-homocysteine+Precorrin2 (EC 2.1.1.107), encoded by B9J09_RS06190 or B9J09_RS10340.
- NAD+ + Precorrin 2 → Sirohydrochlorin + NADH + H+ in the cytoplasm. Precorrin2+NAD+=>Sirohydrochlorin+NADH+H+ (EC 1.3.1.76), encoded by B9J09_RS10340.
- Fe2+ + Sirohydrochlorin → Siroheme + 2 H+ in the cytoplasm. Fe2++Sirohydrochlorin=>Siroheme+2H+ (EC 4.99.1.4), encoded by B9J09_RS10340.
- Uroporphyrinogen III → Coproporphyrinogen III + 4 CO2 in the cytoplasm. UroporphyrinogenIII=>CoproporphyrinogenIII+4CO2 (EC 4.1.1.37), encoded by B9J09_RS08070.
- Oxygen + Coproporphyrinogen III → 2 CO2 + 2 H2O + Protoporphyrinogen IX in the cytoplasm. CoproporphyrinogenIII+Oxygen=>ProtoporphyrinogenIX+2CO2+2H2O (EC 1.3.3.3), encoded by hemF [B9J09_RS00075].
- 3 Oxygen + Protoporphyrinogen IX → Protoporphyrin + 3 Hydrogen peroxide in the cytoplasm. ProtoporphyrinogenIX+3Oxygen=>Protoporphyrin+3Hydrogenperoxide (EC 1.3.3.4), encoded by B9J09_RS00885.
- Fe2+ + Protoporphyrin → Heme + 2 H+ in the cytoplasm. Protoporphyrin+Fe2+=>Heme+2H+ (EC 4.99.1.1), encoded by B9J09_RS02230.
- Heme + trans,trans-Farnesyl diphosphate + H2O ⇌ Diphosphate + Heme O in the cytoplasm. Heme+H2O+trans,trans-Farnesyldiphosphate<=>HemeO+Diphosphate (EC 2.5.1.141), encoded by cyoE [B9J09_RS07960].
- H2O + Heme + trans,trans-Farnesyl diphosphate ⇌ Diphosphate + Heme O in the periplasm. Heme+H2O+trans,trans-Farnesyldiphosphate<=>HemeO+Diphosphate (EC 2.5.1.141), encoded by cyoE [B9J09_RS07960].
- ATP + tRNA(Glu) + L-Glutamate → Diphosphate + L-Glutamyl-tRNA(Glu) + AMP in the cytoplasm. tRNA(Glu)+L-Glutamate+ATP=>L-Glutamyl-tRNA(Glu)+Diphosphate+AMP (EC 6.1.1.17, 6.1.1.24), encoded by B9J09_RS10390.
- NADPH + L-Glutamyl-tRNA(Glu) + H+ → NADP+ + (S)-4-Amino-5-oxopentanoate + tRNA(Glu) in the cytoplasm. L-Glutamyl-tRNA(Glu)+NADPH+H+=>(S)-4-Amino-5-oxopentanoate+tRNA(Glu)+NADP+ (EC 1.2.1.70), encoded by B9J09_RS11335.